iCZ870_MM (zhangxinyuya/ecCZ870): Ubiquinone and other terpenoid-quinone biosynthesis
Organism: an organism or community that the file does not name
14 reactions and 10 genes.
The model file names no subsystems; reactions are grouped by the subsystem or pathway that their identifiers have in BiGG, VMH, KEGG or MetaCyc, so a group may be only a fragment of its pathway.

reaction | equation | compartment | EC | gene rule | PMID
L-Tyrosine:2-oxoglutarate aminotransferase | 2-Oxoglutarate + L-Tyrosine <-> L-Glutamate + p-hydroxyphenylpyruvate | cytosol | 2.6.1.1 | hisC [CEY17_RS01305] | -
Chorismate hydroxymutase | Chorismate <-> Isochorismate | cytosol | 5.4.4.2 | CEY17_RS06985 | -
2-succinyl-5-enolpyruvyl-6-hydroxy-3-cyclohexene-1-carboxylate synthase | 2-Oxoglutarate + H+ + Isochorismate -> CO2 + 2-Succinyl-5-enolpyruvyl-6-hydroxy-3-cyclohexene-1-carboxylate | cytosol | 2.2.1.9 | menD [CEY17_RS02645] | -
trans-cinnamate,NADPH:oxygen oxidoreductase (4-hydroxylating)（https://doi.org/10.1007/s00253-012-4139-4） | NADPH + O2 + H+ + (E)-Cinnamate -> H2O + NADP + 4-Coumarate | cytosol | 1.14.13.11 | - | -
4-Coumarate:CoA ligase (AMP-forming)（https://doi.org/10.1007/s00253-012-4139-4） | ATP + CoA + 4-Coumarate -> PPi + AMP + H+ + 4-Coumaroyl-CoA | cytosol | 6.2.1.12 | CEY17_RS01670 | -
(1R,6R)-6-hydroxy-2-succinylcyclohexa-2,4-diene-1-carboxylate hydrolyase (2-succinylbenzoate-forming) | SHCHC -> H2O + Succinylbenzoate | cytosol | 4.2.1.113 | CEY17_RS02640 | -
O-Succinylbenzoate:CoA ligase (AMP-forming) | ATP + CoA + Succinylbenzoate -> PPi + AMP + H+ + Succinylbenzoyl-CoA | cytosol | 6.2.1.26 | menE [CEY17_RS02535] | -
4-(2-carboxyphenyl)-4-oxobutanoyl-CoA dehydratase (cyclizing) | H+ + Succinylbenzoyl-CoA -> H2O + 1,4-Dihydroxy-2-naphthoyl-CoA | cytosol | 4.1.3.36 | CEY17_RS02625 | -
S-adenosyl-L-methionine:3-(all-trans-octaprenyl)benzene-1,2-diol 2-O-methyltransferase | S-Adenosyl-L-methionine + 2-Octaprenyl-6-hydroxyphenol -> S-Adenosyl-homocysteine + H+ + 2-Octaprenyl-6-methoxyphenol | cytosol | 2.1.1.222 | - | -
rxn03397_c | S-Adenosyl-L-methionine + 2-Octaprenyl-6-methoxy-1,4-benzoquinone -> S-Adenosyl-homocysteine + H+ + 2-Octaprenyl-3-methyl-6-methoxy-1,4-benzoquinone | cytosol | 2.1.1.201 | - | -
all-trans-octaprenyl-diphosphate:4-hydroxybenzoate 3-octaprenyltransferase | 4-Hydroxybenzoate + Farnesylfarnesylgeraniol -> PPi + H+ + 3-Octaprenyl-4-hydroxybenzoate | cytosol | 2.5.1.39 | - | -
3-octaprenyl-4-hydroxybenzoate carboxy-lyase | H+ + 3-Octaprenyl-4-hydroxybenzoate -> CO2 + 2-Octaprenylphenol | cytosol | 4.1.1.98 | - | -
NADH:menaquinone oxidoreductase | NADH + H+ + mql7 -> NAD + Menaquinol | cytosol | 1.6.5.2 | CEY17_RS03775 or CEY17_RS07390 | -
S-adenosyl-L-methione:demethylmenaquinol methyltransferase | S-Adenosyl-L-methionine + Demethylmenaquinol -> S-Adenosyl-homocysteine + H+ + Menaquinol | cytosol | 2.1.1.163 | CEY17_RS02665 | -

Genes: hisC, CEY17_RS01670, CEY17_RS06985, menE, CEY17_RS02640, CEY17_RS02625, CEY17_RS03775, CEY17_RS07390, menD, CEY17_RS02665